# Degradation of aromatic compounds - Bicyclus anynana (squinting bush brown)
KEGG pathway bany01220
Organism: Bicyclus anynana (squinting bush brown) (Eukaryotes > Animals > Insects > Lepidoptera)
Genes are placed on KEGG's reference pathway by orthology. The organism may not use every step.
Class: Pathway map

## Reactions
- epsilon-Caprolactone => 6-Hydroxyhexanoic acid. epsilon-Caprolactone + H2O <=> 6-Hydroxyhexanoic acid (R03751, EC 3.1.1.17). Catalysed by gluconolactonase: 112047369, 112047382.
- 6-Hydroxyhexanoic acid => Adipate semialdehyde. 6-Hydroxyhexanoic acid + NADP+ <=> Adipate semialdehyde + NADPH + H+ (R05231, EC 1.1.1.2). Catalysed by alcohol dehydrogenase (NADP+): 112047202, 112047213, 112056017.
- 1-Hydroxymethylnaphthalene => 1-Naphthaldehyde. 1-Hydroxymethylnaphthalene + NAD+ <=> 1-Naphthaldehyde + NADH + H+ (R06917, EC 1.1.1.1). Catalysed by S-(hydroxymethyl)glutathione dehydrogenase / alcohol dehydrogenase: Fdh (112045663).
- (2-Naphthyl)methanol => 2-Naphthaldehyde. (2-Naphthyl)methanol + NAD+ <=> 2-Naphthaldehyde + NADH + H+ (R06927, EC 1.1.1.1). Catalysed by S-(hydroxymethyl)glutathione dehydrogenase / alcohol dehydrogenase: Fdh.
